One subsystem of BH (cumbof/muODE), a genome-scale metabolic model of an organism or community that the file does not name: 3 reactions and 3 genes.

- NH3 + ATP + L-Glutamate => Phosphate + H+ + ADP + L-Glutamine in the cytosol. L-Glutamate:ammonia ligase (ADP-forming) (EC 6.3.1.2), encoded by CP136423_1_1856 or CP136423_1_1857 or CP136423_1_2548.
- NH3 + ATP + Undecaprenyl-diphospho-N-acetylmuramoyl-(N-acetylglucosamine)-L-alanyl-D-glutamyl-L-lysyl-D-alanyl-D-alanine => Phosphate + H+ + ADP + Undecaprenyl-diphospho-N-acetylmuramoyl-(N-acetylglucosamine)-L-alanyl-D-glutaminyl-L-lysyl-D-alanyl-D-alanine in the cytosol. glutamine synthetase, putative (EC 6.3.1.2), encoded by CP136423_1_1856 or CP136423_1_1857 or CP136423_1_2548.
- NH3 + ATP + Undecaprenyl-diphospho-N-acetylmuramoyl--N-acetylglucosamine-L-ala-D-glu-meso-2-6-diaminopimeloyl-D-ala-D-ala => Phosphate + H+ + ADP + Undecaprenyl-diphospho-N-acetylmuramoyl-(N-acetylglucosamine)-L-alanyl-D-glutaminyl-meso-2,6-diaminopimeloyl-D-alanyl-D-alanine in the cytosol. glutamine synthetase, putative (EC 6.3.1.2), encoded by CP136423_1_1856 or CP136423_1_1857 or CP136423_1_2548.

Genes: CP136423_1_1856, CP136423_1_1857, CP136423_1_2548

Subsystem: L-glutamine biosynthesis I